# Cardiolipin Biosynthesis CL(a-13:0/a-25:0/i-22:0/i-17:0) (SMP0045233, PW046137)

Organism: Homo sapiens
Category: Disease

## Summary
Cardiolipin (CL) is an important component of the inner mitochondrial membrane where it constitutes about 20% of the total lipid composition. It is essential for the optimal function of numerous enzymes that are involved in mitochondrial energy metabolism. (Wikipedia) Cardiolipin biosynthesis occurs mainly in the mitochondria, but there also exists an alternative synthesis route for CDP-diacylglycerol that takes place in the endoplasmic reticulum. This second route may supplement this pathway. All membrane-localized enzymes are coloured dark green in the image. First, dihydroxyacetone phosphate (or glycerone phosphate) from glycolysis is used by the cytosolic enzyme glycerol-3-phosphate dehydrogenase [NAD(+)] to synthesize sn-glycerol 3-phosphate. Second, the mitochondrial outer membrane enzyme glycerol-3-phosphate acyltransferase esterifies an acyl-group to the sn-1 position of sn-glycerol 3-phosphate to form 1-acyl-sn-glycerol 3-phosphate (lysophosphatidic acid or LPA). Third, the enzyme 1-acyl-sn-glycerol-3-phosphate acyltransferase converts LPA into phosphatidic acid (PA or 1,2-diacyl-sn-glycerol 3-phosphate) by esterifying an acyl-group to the sn-2 position of the glycerol backbone. PA is then transferred to the inner mitochondrial membrane to continue cardiolipin synthesis. Fourth, magnesium-dependent phosphatidate cytidylyltransferase catalyzes the conversion of PA into CDP-diacylglycerol. Fifth, CDP-diacylglycerol--glycerol-3-phosphate 3-phosphatidyltransferase synthesizes phosphatidylglycerophosphate (PGP). Sixth, phosphatidylglycerophosphatase and protein-tyrosine phosphatase dephosphorylates PGP to form phosphatidylglycerol (PG). Last, cardiolipin synthase catalyzes the synthesis of cardiolipin by transferring a phosphatidyl group from a second CDP-diacylglycerol to PG. It requires a divalent metal cation cofactor. Newly synthesized cardiolipins undergo remodeling, a process carried out by the enzyme tafazzin. A mutated tafazzin gene disrupts this post-synthetic remodeling and causes Barth syndrome (BTHS), an X-linked human disease (PMID: 16973164). BTHS patients seem to lack acyl specificity and consequently, many potential cardiolipin species can exist (PMID: 16226238).

## Steps
1. NADH + Dihydroxyacetone phosphate + Hydrogen Ion => NAD + Glycerol 3-phosphate; catalysed by Glycerol-3-phosphate dehydrogenase [NAD(+)], cytoplasmic (GPD1)
2. Anteisotridecanoyl-CoA + Glycerol 3-phosphate => Coenzyme A + LPA(a-13:0/0:0); catalysed by Glycerol-3-phosphate acyltransferase 1, mitochondrial (GPAM)
3. Anteisopentacosanoyl-CoA + LPA(a-13:0/0:0) => Coenzyme A + PA(a-13:0/a-25:0); catalysed by 1-acyl-sn-glycerol-3-phosphate acyltransferase epsilon (AGPAT5)
4. Cytidine triphosphate + PA(a-13:0/a-25:0) => CDP-DG(a-13:0/a-25:0) + Pyrophosphate; catalysed by Phosphatidate cytidylyltransferase 2 (CDS2); EC 2.7.7.41
5. CDP-DG(a-13:0/a-25:0) + Glycerol 3-phosphate => PGP(a-13:0/a-25:0) + Cytidine monophosphate; catalysed by CDP-diacylglycerol--glycerol-3-phosphate 3-phosphatidyltransferase, mitochondrial (PGS1); EC 2.7.8.5
6. PGP(a-13:0/a-25:0) + Water => PG(a-13:0/a-25:0) + Phosphate; catalysed by Phosphatidylglycerophosphatase and protein-tyrosine phosphatase 1 (PTPMT1)
7. PG(a-13:0/a-25:0) + CDP-DG(i-22:0/i-17:0) => Cytidine monophosphate + CL(a-13:0/a-25:0/i-22:0/i-17:0); catalysed by Cardiolipin synthase (CRLS1)

## Linked pathways
Glycolysis via Dihydroxyacetone phosphate

## Proteins
Phosphatidate cytidylyltransferase 2 (CDS2, O95674); Cardiolipin synthase (CRLS1, Q9UJA2); CDP-diacylglycerol--glycerol-3-phosphate 3-phosphatidyltransferase, mitochondrial (PGS1, Q32NB8); Glycerol-3-phosphate acyltransferase 1, mitochondrial (GPAM, Q9HCL2); Glycerol-3-phosphate dehydrogenase [NAD(+)], cytoplasmic (GPD1, P21695); Phosphatidylglycerophosphatase and protein-tyrosine phosphatase 1 (PTPMT1, Q8WUK0); 1-acyl-sn-glycerol-3-phosphate acyltransferase epsilon (AGPAT5, Q9NUQ2)

## Metabolites
Anteisopentacosanoyl-CoA; Anteisotridecanoyl-CoA; CDP-DG(a-13:0/a-25:0); CDP-DG(i-22:0/i-17:0); CL(a-13:0/a-25:0/i-22:0/i-17:0); Coenzyme A; Cytidine monophosphate; Cytidine triphosphate; Dihydroxyacetone phosphate; Glycerol 3-phosphate; Hydrogen Ion; LPA(a-13:0/0:0); NAD; NADH; PA(a-13:0/a-25:0); PG(a-13:0/a-25:0); PGP(a-13:0/a-25:0); Phosphate; Pyrophosphate; Water

## References
PMID 16678169, PMID 21173190, PMID 22409430, PMID 18238778, PMID 16460752, PMID 24549054, PMID 7772607, PMID 14702039, PMID 17974005